De Novo Triacylglycerol Biosynthesis TG(20:4(5Z,8Z,11Z,14Z)/15:0/18:3(9Z,12Z,15Z)) (SMP0024733, PW025608)

Organism: Homo sapiens
Category: Metabolic

Summary:
A triglyceride (TG, triacylglycerol, TAG, or triacylglyceride) is an ester derived from glycerol and three fatty acids. Triglycerides are the main constituents of body fat in humans and other animals, as well as vegetable fat. They are also present in the blood to enable the bidirectional transference of adipose fat and blood glucose from the liver, and are a major component of human skin oils. (Wikipedia) De novo biosynthesis of triglycerides is also known as the phosphatidic acid pathway, and it is mainly associated with the liver and adipose tissue. All membrane-localized enzymes are coloured dark green in the image. First, dihydroxyacetone phosphate (or glycerone phosphate) from glycolysis is used by the cytosolic enzyme glycerol-3-phosphate dehydrogenase [NAD(+)] to synthesize sn-glycerol 3-phosphate. Second, the mitochondrial outer membrane enzyme glycerol-3-phosphate acyltransferase esterifies an acyl-group to the sn-1 position of sn-glycerol 3-phosphate to form 1-acyl-sn-glycerol 3-phosphate (lysophosphatidic acid or LPA). The next three steps are localized to the endoplasmic reticulum membrane. The enzyme 1-acyl-sn-glycerol-3-phosphate acyltransferase converts LPA into phosphatidic acid (1,2-diacyl-sn-glycerol 3-phosphate) by esterifying an acyl-group to the sn-2 position of the glycerol backbone. Next, magnesium-dependent phosphatidate phosphatase catalyzes the conversion of phosphatidic acid into diacylglycerol. Last, the enzyme diacylglycerol O-acyltransferase synthesizes triacylglycerol from diacylglycerol and a fatty acyl-CoA.

Proteins:
Glycerol-3-phosphate acyltransferase 1, mitochondrial (GPAM, Q9HCL2); Glycerol-3-phosphate dehydrogenase [NAD(+)], cytoplasmic (GPD1, P21695); 1-acyl-sn-glycerol-3-phosphate acyltransferase alpha (AGPAT1, Q99943); Diacylglycerol O-acyltransferase 1 (DGAT1, O75907); Phosphatidate phosphatase LPIN1 (LPIN1, Q14693)

Metabolites:
Arachidonyl-CoA; Coenzyme A; DG(20:4(5Z,8Z,11Z,14Z)/15:0/0:0); Dihydroxyacetone phosphate; Glycerol 3-phosphate; Hydrogen Ion; LPA(20:4(5Z,8Z,11Z,14Z)/0:0); NAD; NADH; PA(20:4(5Z,8Z,11Z,14Z)/15:0); Pentadecanoyl-CoA; Phosphate; TG(20:4(5Z,8Z,11Z,14Z)/15:0/18:3(9Z,12Z,15Z)); Water; alpha-Linolenoyl-CoA

Reactions and transport:
1. NADH + Dihydroxyacetone phosphate + Hydrogen Ion => NAD + Glycerol 3-phosphate; enzyme: Glycerol-3-phosphate dehydrogenase [NAD(+)], cytoplasmic (GPD1)
2. Arachidonyl-CoA + Glycerol 3-phosphate => Coenzyme A + LPA(20:4(5Z,8Z,11Z,14Z)/0:0); enzyme: Glycerol-3-phosphate acyltransferase 1, mitochondrial (GPAM)
3. LPA(20:4(5Z,8Z,11Z,14Z)/0:0) + Pentadecanoyl-CoA => Coenzyme A + PA(20:4(5Z,8Z,11Z,14Z)/15:0); enzyme: 1-acyl-sn-glycerol-3-phosphate acyltransferase alpha (AGPAT1)
4. Water + PA(20:4(5Z,8Z,11Z,14Z)/15:0) => DG(20:4(5Z,8Z,11Z,14Z)/15:0/0:0) + Phosphate; enzyme: Phosphatidate phosphatase LPIN1 (LPIN1)
5. DG(20:4(5Z,8Z,11Z,14Z)/15:0/0:0) + alpha-Linolenoyl-CoA => Coenzyme A + TG(20:4(5Z,8Z,11Z,14Z)/15:0/18:3(9Z,12Z,15Z)); enzyme: Diacylglycerol O-acyltransferase 1 (DGAT1)

Linked pathways:
Glycolysis via Dihydroxyacetone phosphate

References:
PMID 18238778, PMID 21873652, PMID 16214399, PMID 8944226, PMID 24549054, PMID 7772607, PMID 14702039, PMID 17974005